ppGpp biosynthesis in an organism or community that the file does not name
Subsystem of SRR22360818_bin.16 (ParkinsonLab/Chicken_microbiome), a genome-scale metabolic model of an organism or community that the file does not name. It holds 3 reactions and 1 gene.

reaction | equation | compartment | EC | gene rule | PMID
rxn00303_c0: ATP:GTP 3'-diphosphotransferase | ATP + GTP -> 2 H+ + AMP + Guanosine 5'-triphosphate,3'-diphosphate | cytosol | 2.7.6.5 | k141_47217_17405_19492 | -
rxn08598_c0: GDP diphosphokinase | ATP + GDP -> 2 H+ + AMP + Guanosine 3',5'-bis(diphosphate) | cytosol | 2.7.6.5 | k141_47217_17405_19492 | -
rxn00242_c0: guanosine-3',5'-bis(diphosphate) 3'-diphosphohydrolase | H2O + Guanosine 3',5'-bis(diphosphate) -> PPi + GDP | cytosol | 3.1.7.2 | k141_47217_17405_19492 | -